AGORA2 Escherichia coli DEC15C: Xenobiotics metabolism
Organism: Escherichia coli DEC15C
35 reactions and 40 genes.

1. 2-Aryl-2-methylmalonate carboxy-lyase
   2-Aryl-2-methylmalonate + proton ⇌ 2-Arylpropionate + Carbon dioxide  (cytosol)
   Genes: WP_001283499.1 or BE64_RS11400

2. alcophosphamide:NAD+ oxidoreductase
   Aldophosphamide + proton + Nicotinamide adenine dinucleotide - reduced ⇌ Alcophosphamide + Nicotinamide adenine dinucleotide  (cytosol)
   Genes: WP_000737352.1 or BE64_RS16335 or BE64_RS17500 or WP_001443420.1 or BE64_RS05380 or BE64_RS01405 or BE64_RS22840

3. 2-carboxybenzaldehyde dehydrogenase
   Water + Nicotinamide adenine dinucleotide + o-Formylbenzoic acid ⇌ 2 proton + Nicotinamide adenine dinucleotide - reduced + Phthalate  (cytosol)
   Genes: WP_000799956.1 or BE64_RS06170 or WP_001289165.1

4. Cyclohexylamine:oxygen oxidoreductase (deaminating)
   Cyclohexylamine + Water + O2 → Cyclohexanone + Hydrogen peroxide + Ammonium  (cytosol)
   Genes: WP_001094498.1 or BE64_RS10455

5. (1-Hydroxycyclohexan-1-yl)acetyl-CoA cyclohexanone-lyase
   (1-Hydroxycyclohexan-1-yl)acetyl-CoA ⇌ Acetyl-CoA + Cyclohexanone + proton  (cytosol)
   Genes: BE64_RS22710 or WP_001013499.1

6. cis-3-Chloro-2-propene-1-ol:NAD+ oxidoreductase
   cis-3-Chloro-2-propene-1-ol + Nicotinamide adenine dinucleotide ⇌ cis-3-Chloroallyl aldehyde + proton + Nicotinamide adenine dinucleotide - reduced  (cytosol)
   Genes: BE64_RS22840 or BE64_RS05380 or BE64_RS01405 or WP_001443420.1 or BE64_RS17500 or BE64_RS16335 or WP_000737352.1

7. Cephalosporin-C acetylhdrolase
   Cephalosporin C + Water ⇌ Acetate + Deacetylcephalosporin C + proton  (cytosol)
   Genes: WP_001346041.1

8. Malonyl-CoA:3,4-dichloroaniline N-malonyltransferase
   3,4-Dichloroaniline + Malonyl-CoA ⇌ N-(3,4-Dichlorophenyl)-malonamate + Coenzyme A  (cytosol)
   Genes: BE64_RS16405 or WP_000187896.1

9. Dichloromethane chloride-lyase (chloride-hydrolysing)
   Dichloromethane + Water ⇌ 2 Hydrochloric Acid + formaldehyde  (cytosol)
   Genes: BE64_RS07985 or BE64_RS03970 or WP_000281688.1

10. formaldehyde:NAD+ oxidoreductase (mycothiol-formylating)
   formaldehyde + Mycothiol + Nicotinamide adenine dinucleotide ⇌ proton + Nicotinamide adenine dinucleotide - reduced + S-Formylmycothiol  (cytosol)
   Genes: WP_001289165.1 or BE64_RS06170 or WP_000799956.1

11. 5,6-dihydro-5-fluorouracil amidohydrolase
   5,6-Dihydro-5-fluorouracil + Water ⇌ alpha-Fluoro-beta-ureidopropionic acid + proton  (cytosol)
   Genes: BE64_RS01980

12. 5-deoxy-5-fluorocytidine aminohydrolase
   5-Deoxy-5-fluorocytidine + Water + proton ⇌ 5-Deoxy-5-fluorouridine + Ammonium  (cytosol)
   Genes: BE64_RS21880

13. N-Formimino-L-aspartate iminohydrolase
   Water + N-Formimino-L-aspartate ⇌ N-Formyl-L-aspartate + Ammonium  (cytosol)
   Genes: BE64_RS21940

14. ATP:5-fluorodeoxyuridine 5-phosphotransferase
   5-Fluorodeoxyuridine + ATP ⇌ 5-Fluorodeoxyuridine monophosphate + ADP  (cytosol)
   Genes: WP_001173673.1

15. ATP:5-fluorouridine 5-phosphotransferase
   5-Fluorouridine + ATP ⇌ 5-Fluorouridine monophosphate + ADP  (cytosol)
   Genes: WP_000808344.1 or BE64_RS09305

16. 5-fluorouridine monophosphate:diphosphate phospho-alpha-D-ribosyl-transferase
   5-Fluorouracil + proton + 5-Phospho-alpha-D-ribose 1-diphosphate ⇌ 5-Fluorouridine monophosphate + Diphosphate  (cytosol)
   Genes: BE64_RS11635 or WP_000334220.1

17. ATP:guanidinoethyyl-methyl-phosphate phosphotransferase
   ATP + Guanidinoethyl methyl phosphate ⇌ ADP + proton + N-Phosphoguanidinoethyl methyl phosphate  (cytosol)
   Genes: WP_000529576.1 or BE64_RS10820

18. 4-Hydroxybenzoylformate carboxy-lyase
   4-Hydroxybenzoylformate + proton ⇌ 4-Hydroxybenzaldehyde (iJN746) + Carbon dioxide  (cytosol)
   Genes: BE64_RS14650

19. Trichloroethanol:NAD+ Oxidoreductase, EC 1.1.1.1
   Chloral Hydrate + proton + Nicotinamide adenine dinucleotide - reduced → Trichloroethanol + Water + Nicotinamide adenine dinucleotide  (cytosol)
   Genes: WP_000737352.1 or BE64_RS17500 or BE64_RS16335 or WP_001443420.1 or BE64_RS22840 or BE64_RS01405 or BE64_RS05380

20. 4-Hydroxymethylsalicylaldehyde: NAD+ Oxidoreductase
   2-Hydroxy-4-hydroxymethyl-benzaldehyde + Water + Nicotinamide adenine dinucleotide ⇌ 4-Hydroxymethylsalicylate + 2 proton + Nicotinamide adenine dinucleotide - reduced  (cytosol)
   Genes: WP_000799956.1 or BE64_RS06170 or WP_001289165.1

21. 1-Hydroxy-2-naphthaldehyde: NAD+ Oxidoreductase
   1-Hydroxy-2-naphthaldehyde + Water + Nicotinamide adenine dinucleotide ⇌ 1-Hydroxy-2-naphthoate + 2 proton + Nicotinamide adenine dinucleotide - reduced  (cytosol)
   Genes: WP_001289165.1 or BE64_RS06170 or WP_000799956.1

22. 2-hydroxy-6-oxocyclohexane-1-carbonyl-CoA hydrolase (decyclizing)
   6-Oxo-2-hydroxycyclohexane-1-carboxyl-CoA + Water ⇌ 3-Hydroxypimelyl-CoA + proton  (cytosol)
   Genes: BE64_RS22695 or WP_000419057.1 or BE64_RS12360

23. 4-hydroxy-5-phenyltetrahydro-1,3-oxazin-2-one:NAD+ oxidoreductase
   4-Hydroxy-5-phenyltetrahydro-1,3-oxazin-2-one + Nicotinamide adenine dinucleotide ⇌ 5-Phenyl-1,3-oxazinane-2,4-dione + proton + Nicotinamide adenine dinucleotide - reduced  (cytosol)
   Genes: BE64_RS17500 or BE64_RS16335 or WP_000737352.1 or BE64_RS22840 or BE64_RS01405 or BE64_RS05380 or WP_001443420.1

24. 3-Isopropylbut-3-enoyl-CoA thioesterase
   3-Isopropylbut-3-enoyl-CoA + Water ⇌ 3-Isopropylbut-3-enoic acid + Coenzyme A + 2 proton  (cytosol)
   Genes: BE64_RS22695 or WP_000419057.1 or BE64_RS12360

25. 2-Ketocyclohexane-1-carboxyl-CoA Hydrolase
   2-Oxocyclohexane-1-carbonyl-CoA + Water ⇌ 2 proton + Pimeloyl-CoA  (cytosol)
   Genes: BE64_RS22695 or WP_000419057.1 or BE64_RS12360

26. ATP:5-methyldeoxycytidine-5-phosphate phosphotransferase
   ATP + Deoxy-5-methylcytidylate ⇌ 5-Methyldeoxycytidine diphosphate + ADP  (cytosol)
   Genes: WP_000224573.1

27. 3-Methylsalicylaldehyde: NAD+ Oxidoreductase
   Water + 2-Hydroxy-3-methylbenzaldehyde + Nicotinamide adenine dinucleotide ⇌ 3-Methylsalicylate + 2 proton + Nicotinamide adenine dinucleotide - reduced  (cytosol)
   Genes: BE64_RS06170 or WP_000799956.1 or WP_001289165.1

28. 1-Naphthaldehyde: NAD+ Oxidoreductase
   1-Naphthaldehyde + Water + Nicotinamide adenine dinucleotide ⇌ alpha-Naphthoic acid + 2 proton + Nicotinamide adenine dinucleotide - reduced  (cytosol)
   Genes: WP_001289165.1 or WP_000799956.1 or BE64_RS06170

29. 2-Naphthaldehyde: NAD+ Oxidoreductase
   2-Naphthaldehyde + Water + Nicotinamide adenine dinucleotide ⇌ beta-Naphthoic acid + 2 proton + Nicotinamide adenine dinucleotide - reduced  (cytosol)
   Genes: WP_000799956.1 or BE64_RS06170 or WP_001289165.1

30. Penicillin hydrolase
   Water + Penicillin ⇌ proton + Penicilloic acid  (cytosol)
   Genes: BE64_RS01980

31. Penicillin G Hydrolase
   Water + Penicillin G → Benzylpenicilloic acid + proton  (cytosol)
   Genes: BE64_RS01980

32. 2-phenyl-1,3-propanediol monocarbamate:NAD+ oxidoreductase
   2-Phenyl-1,3-propanediol monocarbamate + Nicotinamide adenine dinucleotide ⇌ 3-Carbamoyl-2-phenylpropionaldehyde + proton + Nicotinamide adenine dinucleotide - reduced  (cytosol)
   Genes: WP_001443420.1 or BE64_RS22840 or BE64_RS05380 or BE64_RS01405 or WP_000737352.1 or BE64_RS17500 or BE64_RS16335

33. trans-3-Chloro-2-propene-1-ol:NAD+ oxidoreductase
   Nicotinamide adenine dinucleotide + trans-3-Chloro-2-propene-1-ol ⇌ proton + Nicotinamide adenine dinucleotide - reduced + trans-3-Chloroallyl aldehyde  (cytosol)
   Genes: WP_000737352.1 or BE64_RS17500 or BE64_RS16335 or WP_001443420.1 or BE64_RS22840 or BE64_RS01405 or BE64_RS05380

34. 6-thioinosine 5-monophosphate:NAD+ oxidoreductase
   6-Thioinosine 5-monophosphate + Water + Nicotinamide adenine dinucleotide ⇌ 6-Thioxanthine 5-monophosphate + proton + Nicotinamide adenine dinucleotide - reduced  (cytosol)
   Genes: WP_001299507.1

35. ATP:viomycin O-phosphotransferase
   ATP + Viomycin ⇌ ADP + proton + O-Phosphoviomycin  (cytosol)
   Genes: WP_000002907.1 or BE64_RS02500